# Histidine metabolism - Mycobacterium tuberculosis variant africanum
KEGG pathway maf00340
Organism: Mycobacterium tuberculosis variant africanum (Prokaryotes > Bacteria > Actinomycetota > Mycobacterium)
The steps and any description are KEGG's general ones. This genome's genes are matched to them by orthology.
Class: Metabolism > Amino acid metabolism

[Histidine biosynthesis, PRPP => histidine (module M00026, complete in this genome)]
Step 1: 5-Phospho-alpha-D-ribose 1-diphosphate <=> 1-(5-Phospho-D-ribosyl)-ATP. 1-(5-Phospho-D-ribosyl)-ATP + Diphosphate <=> ATP + 5-Phospho-alpha-D-ribose 1-diphosphate (R01071, EC 2.4.2.17). Catalysed by ATP phosphoribosyltransferase: hisG (MAF_21330).
Step 2: 1-(5-Phospho-D-ribosyl)-ATP => Phosphoribosyl-AMP. 1-(5-Phospho-D-ribosyl)-ATP + H2O <=> Phosphoribosyl-AMP + Diphosphate (R04035, EC 3.6.1.31). Catalysed by phosphoribosyl-ATP pyrophosphohydrolase: hisE (MAF_21340).
Step 3: Phosphoribosyl-AMP => 5-(5-Phospho-D-ribosylaminoformimino)-1-(5-phosphoribosyl)-imidazole-4-carboxamide. Phosphoribosyl-AMP + H2O <=> 5-(5-Phospho-D-ribosylaminoformimino)-1-(5-phosphoribosyl)-imidazole-4-carboxamide (R04037, EC 3.5.4.19). Catalysed by phosphoribosyl-AMP cyclohydrolase: hisI (MAF_16180).
Step 4: 5-(5-Phospho-D-ribosylaminoformimino)-1-(5-phosphoribosyl)-imidazole-4-carboxamide <=> N-(5'-Phospho-D-1'-ribulosylformimino)-5-amino-1-(5''-phospho-D-ribosyl)-4-imidazolecarboxamide (R04640, EC 5.3.1.16). Catalysed by phosphoribosyl isomerase A: hisA (MAF_16150).
Step 5: N-(5'-Phospho-D-1'-ribulosylformimino)-5-amino-1-(5''-phospho-D-ribosyl)-4-imidazolecarboxamide => D-erythro-1-(Imidazol-4-yl)glycerol 3-phosphate. N-(5'-Phospho-D-1'-ribulosylformimino)-5-amino-1-(5''-phospho-D-ribosyl)-4-imidazolecarboxamide + L-Glutamine <=> D-erythro-1-(Imidazol-4-yl)glycerol 3-phosphate + 1-(5'-Phosphoribosyl)-5-amino-4-imidazolecarboxamide + L-Glutamate (R04558, EC 4.3.2.10). Catalysed by imidazole glycerol-phosphate synthase subunit HisF: hisF (MAF_16170); imidazole glycerol-phosphate synthase subunit HisH: hisH (MAF_16140).
Step 6: D-erythro-1-(Imidazol-4-yl)glycerol 3-phosphate => 3-(Imidazol-4-yl)-2-oxopropyl phosphate. D-erythro-1-(Imidazol-4-yl)glycerol 3-phosphate <=> 3-(Imidazol-4-yl)-2-oxopropyl phosphate + H2O (R03457, EC 4.2.1.19). Catalysed by imidazoleglycerol-phosphate dehydratase: hisB (MAF_16130).
Step 7: 3-(Imidazol-4-yl)-2-oxopropyl phosphate <=> L-Histidinol phosphate. L-Histidinol phosphate + 2-Oxoglutarate <=> 3-(Imidazol-4-yl)-2-oxopropyl phosphate + L-Glutamate (R03243, EC 2.6.1.9). Catalysed by histidinol-phosphate aminotransferase: hisC1 (MAF_16120), cobC (MAF_22430), hisC2 (MAF_37870).
Step 8: L-Histidinol phosphate => L-Histidinol. L-Histidinol phosphate + H2O <=> L-Histidinol + Orthophosphate (R03013, EC 3.1.3.15). Catalysed by histidinol-phosphatase: MAF_31450.
Step 9: L-Histidinol => L-Histidinal. L-Histidinol + NAD+ <=> L-Histidinal + NADH + H+ (R03012, EC 1.1.1.23). Catalysed by histidinol dehydrogenase: hisD (MAF_16110).
Step 10: L-Histidinal => L-Histidine. L-Histidinal + H2O + NAD+ <=> L-Histidine + NADH + H+ (R01163, EC 1.1.1.23). Catalysed by histidinol dehydrogenase: hisD.

[Ergothioneine biosynthesis, bacteria, histidine => ergothioneine (module M01062, complete in this genome)]
Step 1: L-Glutamate + L-Cysteine => gamma-L-Glutamyl-L-cysteine. ATP + L-Glutamate + L-Cysteine <=> ADP + Orthophosphate + gamma-L-Glutamyl-L-cysteine (R00894, EC 6.3.2.2). Catalysed by glutamate---cysteine ligase: gshA (MAF_37120).
Step 2: New starting compound: L-Histidine => Hercynine. L-Histidine + 3 S-Adenosyl-L-methionine + H+ <=> Hercynine + 3 S-Adenosyl-L-homocysteine (R01169, EC 2.1.1.44). Catalysed by L-histidine Nalpha-methyltransferase: MAF_37090.
Step 3: gamma-L-Glutamyl-L-cysteine + Hercynine => gamma-L-Glutamyl-S-(hercyn-2-yl)-L-cysteine S-oxide. Hercynine + gamma-L-Glutamyl-L-cysteine + Oxygen <=> gamma-L-Glutamyl-S-(hercyn-2-yl)-L-cysteine S-oxide + H2O (R11013, EC 1.14.99.50). Catalysed by gamma-glutamyl hercynylcysteine S-oxide synthase: MAF_37110.
Step 4: gamma-L-Glutamyl-S-(hercyn-2-yl)-L-cysteine S-oxide => S-(Hercyn-2-yl)-L-cysteine S-oxide. gamma-L-Glutamyl-S-(hercyn-2-yl)-L-cysteine S-oxide + H2O <=> S-(Hercyn-2-yl)-L-cysteine S-oxide + L-Glutamate (R11021, EC 3.5.1.118). Catalysed by gamma-glutamyl hercynylcysteine S-oxide hydrolase: MAF_37100.
Step 5: S-(Hercyn-2-yl)-L-cysteine S-oxide => Ergothioneine. S-(Hercyn-2-yl)-L-cysteine S-oxide + Reduced acceptor <=> Ergothioneine + Pyruvate + Ammonia + Acceptor (R11023, EC 4.4.1.36). Catalysed by hercynylcysteine S-oxide lyase: MAF_37080.

[Further reactions]
* Imidazole-4-acetaldehyde => Imidazole-4-acetate. Imidazole-4-acetaldehyde + NAD+ + H2O <=> Imidazole-4-acetate + NADH + H+ (R04065, EC 1.2.1.3). Catalysed by aldehyde dehydrogenase (NAD+): MAF_01470, aldA (MAF_07800).
* N-Methylhistamine => Methylimidazole acetaldehyde. N-Methylhistamine + H2O + Oxygen <=> Methylimidazole acetaldehyde + Ammonia + Hydrogen peroxide (R04674, EC 1.4.3.4). Catalysed by monoamine oxidase: aofH (MAF_31790).

[Modules complete in this genome]
* Histidine biosynthesis, PRPP => histidine (M00026)
* Ergothioneine biosynthesis, bacteria, histidine => ergothioneine (M01062)
